Fatty Acid Degradation in Cutibacterium acnes 266
Subsystem of 909952.3 (emmamglass/PATHGENN), a genome-scale metabolic model of Cutibacterium acnes 266. It holds 7 reactions and 12 genes.
The model file names no subsystems; reactions are grouped by the subsystem or pathway that their identifiers have in BiGG, VMH, KEGG or MetaCyc, so a group may be only a fragment of its pathway.
Identifiers like msg:MSMEI_6651 are KEGG genes, often of other species, which seem to stand in for this genome's matching genes.

- 1-Alcohol + NAD ⇌ RCHO + NADH + H+ in the cytosol. primary_alcohol:NAD+ oxidoreductase (EC 1.1.1.1, 1.1.1.71), encoded by msg:MSMEI_6651 or bul:BW21_1944 or kra:Krad_2224 or pac:PPA0539 or wei:EQG49_11970 or reh:H16_B1699.
- H2O + NAD + RCHO ⇌ Fatty acid + NADH + 2 H+ in the cytosol. Aldehyde:NAD+ oxidoreductase (EC 1.2.1.3, 1.2.1.5), encoded by sld:T261_0279.
- Butyryl-CoA + FAD ⇌ Crotonyl-CoA + FADH2 in the cytosol. Butanoyl-CoA:oxygen 2-oxidoreductase (EC 1.3.3.6, 1.3.8.1, 1.3.99.-), encoded by gtn:GTNG_3338 or cdo:CDOO_09020 or fnu:FN1424.
- H2O + Crotonyl-CoA ⇌ (S)-3-Hydroxybutyryl-CoA in the cytosol. Probable Enoyl-Coa Hydratase/Isomerase (EC 4.2.1.-, 4.2.1.17, 4.2.1.55), encoded by dex:HWD60_13890 or pak:HMPREF0675_4955.
- (2E)-Dodecenoyl-CoA + FADH2 → Lauroyl-CoA + FAD in the cytosol. Lauroyl-CoA:(acceptor) 2,3-oxidoreductase (EC 1.3.3.6, 1.3.99.-, 1.3.99.13), encoded by cdo:CDOO_09020.
- (2E)-Octenoyl-CoA + FADH2 → Octanoyl-CoA + FAD in the cytosol. Octanoyl-CoA:oxygen 2-oxidoreductase (EC 1.3.3.6, 1.3.99.-, 1.3.99.13), encoded by cdo:CDOO_09020.
- (2E)-Decenoyl-CoA + FADH2 → Decanoyl-CoA + FAD in the cytosol. Decanoyl-CoA:(acceptor) 2,3-oxidoreductase (EC 1.3.3.6, 1.3.99.-, 1.3.99.13), encoded by cdo:CDOO_09020.